GCA_013393365.1 (dienerlab/2026_strain_course): (R)- and (S)-3-hydroxybutanoate biosynthesis (engineered)
Organism: an organism or community that the file does not name
9 reactions and 1 gene.

- NADP + (R)-3-Hydroxyacyl-CoA ⇌ H+ + NADPH + 3-Oxoacyl-CoA in the cytosol. (3R)-3-Hydroxyacyl-CoA:NADP+ oxidoreductase (EC 1.1.1.36), encoded by AP022321_1_221. KEGG R01779; MetaNetX MNXR107165.
- NAD + M_3_Hydroxybutyryl_CoA ⇌ 2 H+ + NADH + Acetoacetyl-CoA in the cytosol. 3_Hydroxybutyryl_CoA_reductase (EC 1.1.1.36), encoded by AP022321_1_221.
- H+ + NADPH + Acetoacetyl-CoA → NADP + (R)-3-Hydroxybutanoyl-CoA in the cytosol. (R)-3-Hydroxybutanoyl-CoA:NADP+ oxidoreductase (EC 1.1.1.36), encoded by AP022321_1_221. KEGG R01977; MetaNetX MNXR107256.
- 2 H+ + NADPH + Acetoacetyl-CoA → NADP + 3-Hydroxybutanoyl-CoA in the cytosol. (S)-3-Hydroxybutanoyl-CoA:NADP+ oxidoreductase (EC 1.1.1.36), encoded by AP022321_1_221. KEGG R05576; MetaNetX MNXR109694.
- H+ + NADPH + 3-Oxodecanoyl-CoA ⇌ NADP + (R)-Hydroxydecanoyl-CoA in the cytosol. (3R)-3-Hydroxyacyl-CoA:NADP+ oxidoreductase (EC 1.1.1.36), encoded by AP022321_1_221.
- H+ + NADPH + 3-Oxododecanoyl-CoA ⇌ NADP + (R)-3-Hydroxydodecanoyl-CoA in the cytosol. (R)-Hydroxyacyl-CoA:NADP oxidoreductase (EC 1.1.1.36), encoded by AP022321_1_221.
- H+ + NADPH + 3-Oxotetradecanoyl-CoA ⇌ NADP + (R)-3-hydroxytetradecanoyl-coa in the cytosol. (3R)-3-Hydroxyacyl-CoA:NADP+ oxidoreductase (EC 1.1.1.36), encoded by AP022321_1_221.
- H+ + NADPH + 3-Oxohexanoyl-CoA ⇌ NADP + (R)-Hydroxyhexanoyl-CoA in the cytosol. (3R)-3-Hydroxyacyl-CoA:NADP+ oxidoreductase (EC 1.1.1.36), encoded by AP022321_1_221.
- H+ + NADPH + 3-Oxooctanoyl-CoA ⇌ NADP + (R)-Hydroxyoctanoyl-CoA in the cytosol. (3R)-3-Hydroxyacyl-CoA:NADP+ oxidoreductase (EC 1.1.1.36), encoded by AP022321_1_221.